Pathway: Inositol phosphate metabolism - Klebsiella pneumoniae subsp. pneumoniae KPNIH31
KEGG pathway kpy00562
Organism: Klebsiella pneumoniae subsp. pneumoniae KPNIH31 (Prokaryotes > Bacteria > Enterobacteria > Klebsiella)
Projected from a reference pathway through KEGG orthologs, so not all of it need apply to this organism.
Class: Metabolism > Carbohydrate metabolism

## Reactions
  1D-myo-Inositol 3-phosphate => myo-Inositol. 1D-myo-Inositol 3-phosphate + H2O <=> myo-Inositol + Orthophosphate (R01187, EC 3.1.3.25). Catalysed by myo-inositol-1(or 4)-monophosphatase: KPNIH31_01635, KPNIH31_07400, KPNIH31_19085.
  Inositol 1-phosphate => myo-Inositol. Inositol 1-phosphate + H2O <=> myo-Inositol + Orthophosphate (R01185, EC 3.1.3.25). Catalysed by myo-inositol-1(or 4)-monophosphatase: KPNIH31_01635, KPNIH31_07400, KPNIH31_19085.
  myo-Inositol <=> 2,4,6/3,5-Pentahydroxycyclohexanone. myo-Inositol + NAD+ <=> 2,4,6/3,5-Pentahydroxycyclohexanone + NADH + H+ (R01183, EC 1.1.1.18). Catalysed by myo-inositol 2-dehydrogenase / D-chiro-inositol 1-dehydrogenase: KPNIH31_05235, KPNIH31_06700.
  2,4,6/3,5-Pentahydroxycyclohexanone <=> 3D-3,5/4-Trihydroxycyclohexane-1,2-dione. 2,4,6/3,5-Pentahydroxycyclohexanone <=> 3D-3,5/4-Trihydroxycyclohexane-1,2-dione + H2O (R02782, EC 4.2.1.44). Catalysed by inosose dehydratase: KPNIH31_05225, KPNIH31_06685, KPNIH31_13125.
  3D-3,5/4-Trihydroxycyclohexane-1,2-dione => 5-Deoxy-D-glucuronate. 3D-3,5/4-Trihydroxycyclohexane-1,2-dione + H2O <=> 5-Deoxy-D-glucuronate (R08603, EC 3.7.1.22). Catalysed by 3D-(3,5/4)-trihydroxycyclohexane-1,2-dione acylhydrolase (decyclizing): KPNIH31_05240.
  5-Deoxy-D-glucuronate <=> 2-Deoxy-5-keto-D-gluconic acid (R08503, EC 5.3.1.30). Catalysed by 5-deoxy-glucuronate isomerase: KPNIH31_05265.
  2-Deoxy-5-keto-D-gluconic acid => 2-Deoxy-5-keto-D-gluconic acid 6-phosphate. 2-Deoxy-5-keto-D-gluconic acid + ATP <=> 2-Deoxy-5-keto-D-gluconic acid 6-phosphate + ADP (R05661, EC 2.7.1.92). Catalysed by 5-dehydro-2-deoxygluconokinase: KPNIH31_05250.
  3-Oxopropanoate => Acetyl-CoA. 3-Oxopropanoate + CoA + NAD+ <=> Acetyl-CoA + CO2 + NADH + H+ (R00705, EC 1.2.1.18, 1.2.1.27). Catalysed by malonate-semialdehyde dehydrogenase (acetylating) / methylmalonate-semialdehyde dehydrogenase: KPNIH31_05270.
  3-Oxopropanoate => Acetyl-CoA. 3-Oxopropanoate + CoA + NADP+ <=> Acetyl-CoA + CO2 + NADPH + H+ (R00706, EC 1.2.1.18). Catalysed by malonate-semialdehyde dehydrogenase (acetylating) / methylmalonate-semialdehyde dehydrogenase: KPNIH31_05270.
  Glycerone phosphate => D-Glyceraldehyde 3-phosphate. D-Glyceraldehyde 3-phosphate <=> Glycerone phosphate (R01015, EC 5.3.1.1). Catalysed by triosephosphate isomerase (TIM): KPNIH31_25100.
  myo-Inositol 4-phosphate => myo-Inositol. myo-Inositol 4-phosphate + H2O <=> myo-Inositol + Orthophosphate (R01186, EC 3.1.3.25). Catalysed by myo-inositol-1(or 4)-monophosphatase: KPNIH31_01635, KPNIH31_07400, KPNIH31_19085.
  Phytic acid => Inositol 1,2,3,5,6-pentakisphosphate. Phytic acid + H2O <=> Inositol 1,2,3,5,6-pentakisphosphate + Orthophosphate (R03372, EC 3.1.3.26). Catalysed by 4-phytase / acid phosphatase: KPNIH31_07390.
  1D-chiro-Inositol <=> 1-Keto-D-chiro-inositol. 1D-chiro-Inositol + NAD+ <=> 1-Keto-D-chiro-inositol + NADH + H+ (R09951, EC 1.1.1.369). Catalysed by myo-inositol 2-dehydrogenase / D-chiro-inositol 1-dehydrogenase: KPNIH31_05235, KPNIH31_06700.
  1-Keto-D-chiro-inositol <=> 2,4,6/3,5-Pentahydroxycyclohexanone (R09952, EC 5.3.99.11). Catalysed by 2-keto-myo-inositol isomerase: KPNIH31_05275.
